Lysophosphatidylcholine acyltransferase 1 (gene LPCAT1, UniProt Q8NF37, HMDBP07289, locus 5p15.33); also called 1-acylglycerophosphocholine O-acyltransferase, 1-alkylglycerophosphocholine O-acetyltransferase, Acetyl-CoA:lyso-PAF acetyltransferase, Acetyl-CoA:lyso-platelet-activating factor acetyltransferase, Acyltransferase-like 2, LPC acyltransferase 1, LPCAT-1, Lyso-PAF acetyltransferase, LysoPAFAT, LysoPC acyltransferase 1, Phosphonoformate immuno-associated protein 3 (part 8 of 10)

Organism: Homo sapiens

Associated metabolites:
PC(22:5(4Z,7Z,10Z,13Z,19Z)-O(16,17)/14:1(9Z)); PC(22:5(4Z,7Z,10Z,13Z,19Z)-O(16,17)/15:0); PC(22:5(4Z,7Z,10Z,13Z,19Z)-O(16,17)/16:0); PC(22:5(4Z,7Z,10Z,13Z,19Z)-O(16,17)/16:1(9Z)); PC(22:5(4Z,7Z,10Z,13Z,19Z)-O(16,17)/17:0); PC(22:5(4Z,7Z,10Z,13Z,19Z)-O(16,17)/18:0); PC(22:5(4Z,7Z,10Z,13Z,19Z)-O(16,17)/18:1(11Z)); PC(22:5(4Z,7Z,10Z,13Z,19Z)-O(16,17)/18:1(9Z)); PC(22:5(4Z,7Z,10Z,13Z,19Z)-O(16,17)/18:2(9Z,12Z)); PC(22:5(4Z,7Z,10Z,13Z,19Z)-O(16,17)/18:3(6Z,9Z,12Z)); PC(22:5(4Z,7Z,10Z,13Z,19Z)-O(16,17)/18:3(9Z,12Z,15Z)); PC(22:5(4Z,7Z,10Z,13Z,19Z)-O(16,17)/18:4(6Z,9Z,12Z,15Z)); PC(22:5(4Z,7Z,10Z,13Z,19Z)-O(16,17)/20:0); PC(22:5(4Z,7Z,10Z,13Z,19Z)-O(16,17)/20:1(11Z)); PC(22:5(4Z,7Z,10Z,13Z,19Z)-O(16,17)/20:2(11Z,14Z)); PC(22:5(4Z,7Z,10Z,13Z,19Z)-O(16,17)/20:3(5Z,8Z,11Z)); PC(22:5(4Z,7Z,10Z,13Z,19Z)-O(16,17)/20:3(8Z,11Z,14Z)); PC(22:5(4Z,7Z,10Z,13Z,19Z)-O(16,17)/20:4(5Z,8Z,11Z,14Z)); PC(22:5(4Z,7Z,10Z,13Z,19Z)-O(16,17)/20:4(8Z,11Z,14Z,17Z)); PC(22:5(4Z,7Z,10Z,13Z,19Z)-O(16,17)/20:5(5Z,8Z,11Z,14Z,17Z)); PC(22:5(4Z,7Z,10Z,13Z,19Z)-O(16,17)/22:0); PC(22:5(4Z,7Z,10Z,13Z,19Z)-O(16,17)/22:1(13Z)); PC(22:5(4Z,7Z,10Z,13Z,19Z)-O(16,17)/22:2(13Z,16Z)); PC(22:5(4Z,7Z,10Z,13Z,19Z)-O(16,17)/22:3(10Z,13Z,16Z)); PC(22:5(4Z,7Z,10Z,13Z,19Z)-O(16,17)/22:4(7Z,10Z,13Z,16Z)); PC(22:5(4Z,7Z,10Z,13Z,19Z)-O(16,17)/22:5(4Z,7Z,10Z,13Z,16Z)); PC(22:5(4Z,7Z,10Z,13Z,19Z)-O(16,17)/22:5(7Z,10Z,13Z,16Z,19Z)); PC(22:5(4Z,7Z,10Z,13Z,19Z)-O(16,17)/22:6(4Z,7Z,10Z,13Z,16Z,19Z)); PC(22:5(4Z,7Z,10Z,13Z,19Z)-O(16,17)/24:0); PC(22:5(4Z,7Z,10Z,13Z,19Z)-O(16,17)/24:1(15Z)); PC(22:5(4Z,7Z,10Z,13Z,19Z)-O(16,17)/2:0); PC(22:5(4Z,7Z,10Z,13Z,19Z)-O(16,17)/DiMe(11,3)); PC(22:5(4Z,7Z,10Z,13Z,19Z)-O(16,17)/DiMe(11,5)); PC(22:5(4Z,7Z,10Z,13Z,19Z)-O(16,17)/DiMe(13,5)); PC(22:5(4Z,7Z,10Z,13Z,19Z)-O(16,17)/DiMe(9,3)); PC(22:5(4Z,7Z,10Z,13Z,19Z)-O(16,17)/DiMe(9,5)); PC(22:5(4Z,7Z,10Z,13Z,19Z)-O(16,17)/P-16:0); PC(22:5(4Z,7Z,10Z,13Z,19Z)-O(16,17)/P-18:0); PC(22:5(4Z,7Z,10Z,13Z,19Z)-O(16,17)/P-18:1(11Z)); PC(22:5(4Z,7Z,10Z,13Z,19Z)-O(16,17)/P-18:1(9Z)); PC(22:5(7Z,10Z,13Z,16Z,19Z)/18:1(12Z)-2OH(9,10)); PC(22:5(7Z,10Z,13Z,16Z,19Z)/18:1(12Z)-O(9S,10R)); PC(22:5(7Z,10Z,13Z,16Z,19Z)/18:1(9Z)-O(12,13)); PC(22:5(7Z,10Z,13Z,16Z,19Z)/18:2(10E,12Z)+=O(9)); PC(22:5(7Z,10Z,13Z,16Z,19Z)/18:2(9Z,11E)+=O(13)); PC(22:5(7Z,10Z,13Z,16Z,19Z)/18:3(10,12,15)-OH(9)); PC(22:5(7Z,10Z,13Z,16Z,19Z)/18:3(9,11,15)-OH(13)); PC(22:5(7Z,10Z,13Z,16Z,19Z)/20:3(5Z,11Z,14Z)-O(8,9)); PC(22:5(7Z,10Z,13Z,16Z,19Z)/20:3(5Z,8Z,11Z)-O(14R,15S)); PC(22:5(7Z,10Z,13Z,16Z,19Z)/20:3(5Z,8Z,14Z)-O(11S,12R)); PC(22:5(7Z,10Z,13Z,16Z,19Z)/20:3(6,8,11)-OH(5)); PC(22:5(7Z,10Z,13Z,16Z,19Z)/20:3(8Z,11Z,14Z)-2OH(5,6)); PC(22:5(7Z,10Z,13Z,16Z,19Z)/20:3(8Z,11Z,14Z)-O(5,6)); PC(22:5(7Z,10Z,13Z,16Z,19Z)/20:4(5E,8Z,12Z,14Z)-OH(11R)); PC(22:5(7Z,10Z,13Z,16Z,19Z)/20:4(5Z,7E,11Z,14Z)-OH(9)); PC(22:5(7Z,10Z,13Z,16Z,19Z)/20:4(5Z,8Z,10E,14Z)-OH(12S)); PC(22:5(7Z,10Z,13Z,16Z,19Z)/20:4(5Z,8Z,11Z,13E)+=O(15)); PC(22:5(7Z,10Z,13Z,16Z,19Z)/20:4(5Z,8Z,11Z,13E)-OH(15S)); PC(22:5(7Z,10Z,13Z,16Z,19Z)/20:4(5Z,8Z,11Z,14Z)-OH(16R)); PC(22:5(7Z,10Z,13Z,16Z,19Z)/20:4(5Z,8Z,11Z,14Z)-OH(17)); PC(22:5(7Z,10Z,13Z,16Z,19Z)/20:4(5Z,8Z,11Z,14Z)-OH(18R)); PC(22:5(7Z,10Z,13Z,16Z,19Z)/20:4(5Z,8Z,11Z,14Z)-OH(19S)); PC(22:5(7Z,10Z,13Z,16Z,19Z)/20:4(5Z,8Z,11Z,14Z)-OH(20)); PC(22:5(7Z,10Z,13Z,16Z,19Z)/20:4(6E,8Z,11Z,13E)-2OH(5S,15S)); PC(22:5(7Z,10Z,13Z,16Z,19Z)/20:4(6E,8Z,11Z,14Z)+=O(5)); PC(22:5(7Z,10Z,13Z,16Z,19Z)/20:4(6E,8Z,11Z,14Z)-OH(5S)); PC(22:5(7Z,10Z,13Z,16Z,19Z)/20:4(6Z,8E,10E,14Z)-2OH(5S,12R)); PC(22:5(7Z,10Z,13Z,16Z,19Z)/20:4(7E,9E,11Z,13E)-3OH(5S,6R,15S)); PC(22:5(7Z,10Z,13Z,16Z,19Z)/20:4(8Z,11Z,14Z,17Z)-2OH(5S,6R)); PC(22:5(7Z,10Z,13Z,16Z,19Z)/20:5(5Z,8Z,10E,14Z,17Z)-OH(12)); PC(22:5(7Z,10Z,13Z,16Z,19Z)/20:5(5Z,8Z,11Z,14Z,16E)-OH(18)); PC(22:5(7Z,10Z,13Z,16Z,19Z)/20:5(5Z,8Z,11Z,14Z,16E)-OH(18R)); PC(22:5(7Z,10Z,13Z,16Z,19Z)/20:5(6E,8Z,11Z,14Z,17Z)-OH(5)); PC(22:5(7Z,10Z,13Z,16Z,19Z)/20:5(7Z,9Z,11E,13E,17Z)-3OH(5,6,15)); PC(22:5(7Z,10Z,13Z,16Z,19Z)/22:5(4Z,7Z,10Z,13Z,19Z)-O(16,17)); PC(22:5(7Z,10Z,13Z,16Z,19Z)/22:6(4Z,7Z,10Z,12E,16Z,19Z)-OH(14)); PC(22:5(7Z,10Z,13Z,16Z,19Z)/22:6(4Z,7Z,10Z,13E,15E,19Z)-OH(17)); PC(22:5(7Z,10Z,13Z,16Z,19Z)/22:6(4Z,7Z,11E,13Z,15E,19Z)-2OH(10S,17)); PC(22:5(7Z,10Z,13Z,16Z,19Z)/22:6(4Z,8Z,10Z,13Z,16Z,19Z)-OH(7)); PC(22:5(7Z,10Z,13Z,16Z,19Z)/22:6(5Z,7Z,10Z,13Z,16Z,19Z)-OH(4)); PC(22:5(7Z,10Z,13Z,16Z,19Z)/22:6(5Z,8E,10Z,13Z,15E,19Z)-2OH(7S, 17S)); PC(22:5(7Z,10Z,13Z,16Z,19Z)/5-iso PGF2VI); PC(22:5(7Z,10Z,13Z,16Z,19Z)/6 keto-PGF1alpha); PC(22:5(7Z,10Z,13Z,16Z,19Z)/LTE4); PC(22:5(7Z,10Z,13Z,16Z,19Z)/PGD1); PC(22:5(7Z,10Z,13Z,16Z,19Z)/PGD2); PC(22:5(7Z,10Z,13Z,16Z,19Z)/PGE1); PC(22:5(7Z,10Z,13Z,16Z,19Z)/PGE2); PC(22:5(7Z,10Z,13Z,16Z,19Z)/PGF1alpha); PC(22:5(7Z,10Z,13Z,16Z,19Z)/PGF2alpha); PC(22:5(7Z,10Z,13Z,16Z,19Z)/PGJ2); PC(22:5(7Z,10Z,13Z,16Z,19Z)/TXB2); PC(22:6(4Z,7Z,10Z,12E,16Z,19Z)-OH(14)/14:0); PC(22:6(4Z,7Z,10Z,12E,16Z,19Z)-OH(14)/14:1(9Z)); PC(22:6(4Z,7Z,10Z,12E,16Z,19Z)-OH(14)/15:0); PC(22:6(4Z,7Z,10Z,12E,16Z,19Z)-OH(14)/16:0); PC(22:6(4Z,7Z,10Z,12E,16Z,19Z)-OH(14)/16:1(9Z)); PC(22:6(4Z,7Z,10Z,12E,16Z,19Z)-OH(14)/17:0); PC(22:6(4Z,7Z,10Z,12E,16Z,19Z)-OH(14)/18:0); PC(22:6(4Z,7Z,10Z,12E,16Z,19Z)-OH(14)/18:1(11Z)); PC(22:6(4Z,7Z,10Z,12E,16Z,19Z)-OH(14)/18:1(9Z)); PC(22:6(4Z,7Z,10Z,12E,16Z,19Z)-OH(14)/18:2(9Z,12Z)); PC(22:6(4Z,7Z,10Z,12E,16Z,19Z)-OH(14)/18:3(6Z,9Z,12Z)); PC(22:6(4Z,7Z,10Z,12E,16Z,19Z)-OH(14)/18:3(9Z,12Z,15Z)); PC(22:6(4Z,7Z,10Z,12E,16Z,19Z)-OH(14)/18:4(6Z,9Z,12Z,15Z)); PC(22:6(4Z,7Z,10Z,12E,16Z,19Z)-OH(14)/20:0); PC(22:6(4Z,7Z,10Z,12E,16Z,19Z)-OH(14)/20:1(11Z)); PC(22:6(4Z,7Z,10Z,12E,16Z,19Z)-OH(14)/20:2(11Z,14Z)); PC(22:6(4Z,7Z,10Z,12E,16Z,19Z)-OH(14)/20:3(5Z,8Z,11Z)); PC(22:6(4Z,7Z,10Z,12E,16Z,19Z)-OH(14)/20:3(8Z,11Z,14Z)); PC(22:6(4Z,7Z,10Z,12E,16Z,19Z)-OH(14)/20:4(5Z,8Z,11Z,14Z)); PC(22:6(4Z,7Z,10Z,12E,16Z,19Z)-OH(14)/20:4(8Z,11Z,14Z,17Z)); PC(22:6(4Z,7Z,10Z,12E,16Z,19Z)-OH(14)/20:5(5Z,8Z,11Z,14Z,17Z)); PC(22:6(4Z,7Z,10Z,12E,16Z,19Z)-OH(14)/22:0); PC(22:6(4Z,7Z,10Z,12E,16Z,19Z)-OH(14)/22:1(13Z)); PC(22:6(4Z,7Z,10Z,12E,16Z,19Z)-OH(14)/22:2(13Z,16Z)); PC(22:6(4Z,7Z,10Z,12E,16Z,19Z)-OH(14)/22:3(10Z,13Z,16Z)); PC(22:6(4Z,7Z,10Z,12E,16Z,19Z)-OH(14)/22:4(7Z,10Z,13Z,16Z)); PC(22:6(4Z,7Z,10Z,12E,16Z,19Z)-OH(14)/22:5(4Z,7Z,10Z,13Z,16Z)); PC(22:6(4Z,7Z,10Z,12E,16Z,19Z)-OH(14)/22:5(7Z,10Z,13Z,16Z,19Z)); PC(22:6(4Z,7Z,10Z,12E,16Z,19Z)-OH(14)/22:6(4Z,7Z,10Z,13Z,16Z,19Z)); PC(22:6(4Z,7Z,10Z,12E,16Z,19Z)-OH(14)/24:0); PC(22:6(4Z,7Z,10Z,12E,16Z,19Z)-OH(14)/24:1(15Z)); PC(22:6(4Z,7Z,10Z,12E,16Z,19Z)-OH(14)/2:0); PC(22:6(4Z,7Z,10Z,12E,16Z,19Z)-OH(14)/DiMe(11,3)); PC(22:6(4Z,7Z,10Z,12E,16Z,19Z)-OH(14)/DiMe(13,5)); PC(22:6(4Z,7Z,10Z,12E,16Z,19Z)-OH(14)/DiMe(9,3)); PC(22:6(4Z,7Z,10Z,12E,16Z,19Z)-OH(14)/DiMe(9,5)); PC(22:6(4Z,7Z,10Z,12E,16Z,19Z)-OH(14)/P-16:0); PC(22:6(4Z,7Z,10Z,12E,16Z,19Z)-OH(14)/P-18:0); PC(22:6(4Z,7Z,10Z,12E,16Z,19Z)-OH(14)/P-18:1(11Z)); PC(22:6(4Z,7Z,10Z,12E,16Z,19Z)-OH(14)/P-18:1(9Z)); PC(22:6(4Z,7Z,10Z,13E,15E,19Z)-OH(17)/14:0); PC(22:6(4Z,7Z,10Z,13E,15E,19Z)-OH(17)/14:1(9Z)); PC(22:6(4Z,7Z,10Z,13E,15E,19Z)-OH(17)/15:0); PC(22:6(4Z,7Z,10Z,13E,15E,19Z)-OH(17)/16:0); PC(22:6(4Z,7Z,10Z,13E,15E,19Z)-OH(17)/16:1(9Z)); PC(22:6(4Z,7Z,10Z,13E,15E,19Z)-OH(17)/17:0); PC(22:6(4Z,7Z,10Z,13E,15E,19Z)-OH(17)/18:0); PC(22:6(4Z,7Z,10Z,13E,15E,19Z)-OH(17)/18:1(11Z)); PC(22:6(4Z,7Z,10Z,13E,15E,19Z)-OH(17)/18:1(9Z)); PC(22:6(4Z,7Z,10Z,13E,15E,19Z)-OH(17)/18:2(9Z,12Z)); PC(22:6(4Z,7Z,10Z,13E,15E,19Z)-OH(17)/18:3(6Z,9Z,12Z)); PC(22:6(4Z,7Z,10Z,13E,15E,19Z)-OH(17)/18:3(9Z,12Z,15Z)); PC(22:6(4Z,7Z,10Z,13E,15E,19Z)-OH(17)/18:4(6Z,9Z,12Z,15Z)); PC(22:6(4Z,7Z,10Z,13E,15E,19Z)-OH(17)/20:0); PC(22:6(4Z,7Z,10Z,13E,15E,19Z)-OH(17)/20:1(11Z)); PC(22:6(4Z,7Z,10Z,13E,15E,19Z)-OH(17)/20:2(11Z,14Z)); PC(22:6(4Z,7Z,10Z,13E,15E,19Z)-OH(17)/20:3(5Z,8Z,11Z)); PC(22:6(4Z,7Z,10Z,13E,15E,19Z)-OH(17)/20:3(8Z,11Z,14Z)); PC(22:6(4Z,7Z,10Z,13E,15E,19Z)-OH(17)/20:4(5Z,8Z,11Z,14Z)); PC(22:6(4Z,7Z,10Z,13E,15E,19Z)-OH(17)/20:4(8Z,11Z,14Z,17Z)); PC(22:6(4Z,7Z,10Z,13E,15E,19Z)-OH(17)/20:5(5Z,8Z,11Z,14Z,17Z)); PC(22:6(4Z,7Z,10Z,13E,15E,19Z)-OH(17)/22:0); PC(22:6(4Z,7Z,10Z,13E,15E,19Z)-OH(17)/22:1(13Z)); PC(22:6(4Z,7Z,10Z,13E,15E,19Z)-OH(17)/22:2(13Z,16Z)); PC(22:6(4Z,7Z,10Z,13E,15E,19Z)-OH(17)/22:3(10Z,13Z,16Z)); PC(22:6(4Z,7Z,10Z,13E,15E,19Z)-OH(17)/22:4(7Z,10Z,13Z,16Z)); PC(22:6(4Z,7Z,10Z,13E,15E,19Z)-OH(17)/22:5(4Z,7Z,10Z,13Z,16Z)); PC(22:6(4Z,7Z,10Z,13E,15E,19Z)-OH(17)/22:5(7Z,10Z,13Z,16Z,19Z)); PC(22:6(4Z,7Z,10Z,13E,15E,19Z)-OH(17)/22:6(4Z,7Z,10Z,13Z,16Z,19Z)); PC(22:6(4Z,7Z,10Z,13E,15E,19Z)-OH(17)/24:0); PC(22:6(4Z,7Z,10Z,13E,15E,19Z)-OH(17)/24:1(15Z)); PC(22:6(4Z,7Z,10Z,13E,15E,19Z)-OH(17)/2:0); PC(22:6(4Z,7Z,10Z,13E,15E,19Z)-OH(17)/DiMe(11,3)); PC(22:6(4Z,7Z,10Z,13E,15E,19Z)-OH(17)/DiMe(11,5)); PC(22:6(4Z,7Z,10Z,13E,15E,19Z)-OH(17)/DiMe(13,5)); PC(22:6(4Z,7Z,10Z,13E,15E,19Z)-OH(17)/DiMe(9,3)); PC(22:6(4Z,7Z,10Z,13E,15E,19Z)-OH(17)/DiMe(9,5)); PC(22:6(4Z,7Z,10Z,13E,15E,19Z)-OH(17)/P-16:0); PC(22:6(4Z,7Z,10Z,13E,15E,19Z)-OH(17)/P-18:0); PC(22:6(4Z,7Z,10Z,13E,15E,19Z)-OH(17)/P-18:1(11Z)); PC(22:6(4Z,7Z,10Z,13E,15E,19Z)-OH(17)/P-18:1(9Z)); PC(22:6(4Z,7Z,10Z,13Z,16Z,19Z)/18:1(12Z)-2OH(9,10)); PC(22:6(4Z,7Z,10Z,13Z,16Z,19Z)/18:1(12Z)-O(9S,10R)); PC(22:6(4Z,7Z,10Z,13Z,16Z,19Z)/18:1(9Z)-O(12,13)); PC(22:6(4Z,7Z,10Z,13Z,16Z,19Z)/18:2(10E,12Z)+=O(9)); PC(22:6(4Z,7Z,10Z,13Z,16Z,19Z)/18:2(9Z,11E)+=O(13)); PC(22:6(4Z,7Z,10Z,13Z,16Z,19Z)/18:3(10,12,15)-OH(9)); PC(22:6(4Z,7Z,10Z,13Z,16Z,19Z)/18:3(9,11,15)-OH(13)); PC(22:6(4Z,7Z,10Z,13Z,16Z,19Z)/20:3(5Z,11Z,14Z)-O(8,9)); PC(22:6(4Z,7Z,10Z,13Z,16Z,19Z)/20:3(5Z,8Z,11Z)-O(14R,15S)); PC(22:6(4Z,7Z,10Z,13Z,16Z,19Z)/20:3(5Z,8Z,14Z)-O(11S,12R)); PC(22:6(4Z,7Z,10Z,13Z,16Z,19Z)/20:3(6,8,11)-OH(5)); PC(22:6(4Z,7Z,10Z,13Z,16Z,19Z)/20:3(8Z,11Z,14Z)-2OH(5,6)); PC(22:6(4Z,7Z,10Z,13Z,16Z,19Z)/20:3(8Z,11Z,14Z)-O(5,6)); PC(22:6(4Z,7Z,10Z,13Z,16Z,19Z)/20:4(5E,8Z,12Z,14Z)-OH(11R)); PC(22:6(4Z,7Z,10Z,13Z,16Z,19Z)/20:4(5Z,7E,11Z,14Z)-OH(9)); PC(22:6(4Z,7Z,10Z,13Z,16Z,19Z)/20:4(5Z,8Z,10E,14Z)-OH(12S)); PC(22:6(4Z,7Z,10Z,13Z,16Z,19Z)/20:4(5Z,8Z,11Z,13E)+=O(15)); PC(22:6(4Z,7Z,10Z,13Z,16Z,19Z)/20:4(5Z,8Z,11Z,13E)-OH(15S)); PC(22:6(4Z,7Z,10Z,13Z,16Z,19Z)/20:4(5Z,8Z,11Z,14Z)-OH(16R)); PC(22:6(4Z,7Z,10Z,13Z,16Z,19Z)/20:4(5Z,8Z,11Z,14Z)-OH(17)); PC(22:6(4Z,7Z,10Z,13Z,16Z,19Z)/20:4(5Z,8Z,11Z,14Z)-OH(18R)); PC(22:6(4Z,7Z,10Z,13Z,16Z,19Z)/20:4(5Z,8Z,11Z,14Z)-OH(19S)); PC(22:6(4Z,7Z,10Z,13Z,16Z,19Z)/20:4(5Z,8Z,11Z,14Z)-OH(20)); PC(22:6(4Z,7Z,10Z,13Z,16Z,19Z)/20:4(6E,8Z,11Z,13E)-2OH(5S,15S)); PC(22:6(4Z,7Z,10Z,13Z,16Z,19Z)/20:4(6E,8Z,11Z,14Z)+=O(5)); PC(22:6(4Z,7Z,10Z,13Z,16Z,19Z)/20:4(6E,8Z,11Z,14Z)-OH(5S)); PC(22:6(4Z,7Z,10Z,13Z,16Z,19Z)/20:4(6Z,8E,10E,14Z)-2OH(5S,12R)); PC(22:6(4Z,7Z,10Z,13Z,16Z,19Z)/20:4(7E,9E,11Z,13E)-3OH(5S,6R,15S)); PC(22:6(4Z,7Z,10Z,13Z,16Z,19Z)/20:4(8Z,11Z,14Z,17Z)-2OH(5S,6R)); PC(22:6(4Z,7Z,10Z,13Z,16Z,19Z)/20:5(5Z,8Z,10E,14Z,17Z)-OH(12)); PC(22:6(4Z,7Z,10Z,13Z,16Z,19Z)/20:5(5Z,8Z,11Z,14Z,16E)-OH(18)); PC(22:6(4Z,7Z,10Z,13Z,16Z,19Z)/20:5(5Z,8Z,11Z,14Z,16E)-OH(18R)); PC(22:6(4Z,7Z,10Z,13Z,16Z,19Z)/20:5(6E,8Z,11Z,14Z,17Z)-OH(5)); PC(22:6(4Z,7Z,10Z,13Z,16Z,19Z)/20:5(7Z,9Z,11E,13E,17Z)-3OH(5,6,15)); PC(22:6(4Z,7Z,10Z,13Z,16Z,19Z)/22:5(4Z,7Z,10Z,13Z,19Z)-O(16,17)); PC(22:6(4Z,7Z,10Z,13Z,16Z,19Z)/22:6(4Z,7Z,10Z,12E,16Z,19Z)-OH(14)); PC(22:6(4Z,7Z,10Z,13Z,16Z,19Z)/22:6(4Z,7Z,10Z,13E,15E,19Z)-OH(17)); PC(22:6(4Z,7Z,10Z,13Z,16Z,19Z)/22:6(4Z,7Z,11E,13Z,15E,19Z)-2OH(10S,17)); PC(22:6(4Z,7Z,10Z,13Z,16Z,19Z)/22:6(4Z,8Z,10Z,13Z,16Z,19Z)-OH(7)); PC(22:6(4Z,7Z,10Z,13Z,16Z,19Z)/22:6(5Z,7Z,10Z,13Z,16Z,19Z)-OH(4)); PC(22:6(4Z,7Z,10Z,13Z,16Z,19Z)/22:6(5Z,8E,10Z,13Z,15E,19Z)-2OH(7S, 17S)); PC(22:6(4Z,7Z,10Z,13Z,16Z,19Z)/5-iso PGF2VI); PC(22:6(4Z,7Z,10Z,13Z,16Z,19Z)/6 keto-PGF1alpha); PC(22:6(4Z,7Z,10Z,13Z,16Z,19Z)/LTE4); PC(22:6(4Z,7Z,10Z,13Z,16Z,19Z)/PGD1); PC(22:6(4Z,7Z,10Z,13Z,16Z,19Z)/PGD2); PC(22:6(4Z,7Z,10Z,13Z,16Z,19Z)/PGE1); PC(22:6(4Z,7Z,10Z,13Z,16Z,19Z)/PGE2); PC(22:6(4Z,7Z,10Z,13Z,16Z,19Z)/PGF1alpha); PC(22:6(4Z,7Z,10Z,13Z,16Z,19Z)/PGF2alpha); PC(22:6(4Z,7Z,10Z,13Z,16Z,19Z)/PGJ2); PC(22:6(4Z,7Z,10Z,13Z,16Z,19Z)/TXB2); PC(22:6(4Z,7Z,11E,13Z,15E,19Z)-2OH(10S,17)/14:0); PC(22:6(4Z,7Z,11E,13Z,15E,19Z)-2OH(10S,17)/14:1(9Z)); PC(22:6(4Z,7Z,11E,13Z,15E,19Z)-2OH(10S,17)/15:0); PC(22:6(4Z,7Z,11E,13Z,15E,19Z)-2OH(10S,17)/16:0); PC(22:6(4Z,7Z,11E,13Z,15E,19Z)-2OH(10S,17)/16:1(9Z)); PC(22:6(4Z,7Z,11E,13Z,15E,19Z)-2OH(10S,17)/17:0); PC(22:6(4Z,7Z,11E,13Z,15E,19Z)-2OH(10S,17)/18:0); PC(22:6(4Z,7Z,11E,13Z,15E,19Z)-2OH(10S,17)/18:1(11Z)); PC(22:6(4Z,7Z,11E,13Z,15E,19Z)-2OH(10S,17)/18:1(9Z)); PC(22:6(4Z,7Z,11E,13Z,15E,19Z)-2OH(10S,17)/18:2(9Z,12Z)); PC(22:6(4Z,7Z,11E,13Z,15E,19Z)-2OH(10S,17)/18:3(6Z,9Z,12Z)); PC(22:6(4Z,7Z,11E,13Z,15E,19Z)-2OH(10S,17)/18:3(9Z,12Z,15Z)); PC(22:6(4Z,7Z,11E,13Z,15E,19Z)-2OH(10S,17)/18:4(6Z,9Z,12Z,15Z)); PC(22:6(4Z,7Z,11E,13Z,15E,19Z)-2OH(10S,17)/20:0); PC(22:6(4Z,7Z,11E,13Z,15E,19Z)-2OH(10S,17)/20:1(11Z)); PC(22:6(4Z,7Z,11E,13Z,15E,19Z)-2OH(10S,17)/20:2(11Z,14Z)); PC(22:6(4Z,7Z,11E,13Z,15E,19Z)-2OH(10S,17)/20:3(5Z,8Z,11Z)); PC(22:6(4Z,7Z,11E,13Z,15E,19Z)-2OH(10S,17)/20:3(8Z,11Z,14Z)); PC(22:6(4Z,7Z,11E,13Z,15E,19Z)-2OH(10S,17)/20:4(5Z,8Z,11Z,14Z)); PC(22:6(4Z,7Z,11E,13Z,15E,19Z)-2OH(10S,17)/20:4(8Z,11Z,14Z,17Z)); PC(22:6(4Z,7Z,11E,13Z,15E,19Z)-2OH(10S,17)/20:5(5Z,8Z,11Z,14Z,17Z)); PC(22:6(4Z,7Z,11E,13Z,15E,19Z)-2OH(10S,17)/22:0); PC(22:6(4Z,7Z,11E,13Z,15E,19Z)-2OH(10S,17)/22:1(13Z)); PC(22:6(4Z,7Z,11E,13Z,15E,19Z)-2OH(10S,17)/22:2(13Z,16Z)); PC(22:6(4Z,7Z,11E,13Z,15E,19Z)-2OH(10S,17)/22:3(10Z,13Z,16Z)); PC(22:6(4Z,7Z,11E,13Z,15E,19Z)-2OH(10S,17)/22:4(7Z,10Z,13Z,16Z)); PC(22:6(4Z,7Z,11E,13Z,15E,19Z)-2OH(10S,17)/22:5(4Z,7Z,10Z,13Z,16Z)); PC(22:6(4Z,7Z,11E,13Z,15E,19Z)-2OH(10S,17)/22:5(7Z,10Z,13Z,16Z,19Z)); PC(22:6(4Z,7Z,11E,13Z,15E,19Z)-2OH(10S,17)/22:6(4Z,7Z,10Z,13Z,16Z,19Z)); PC(22:6(4Z,7Z,11E,13Z,15E,19Z)-2OH(10S,17)/24:0); PC(22:6(4Z,7Z,11E,13Z,15E,19Z)-2OH(10S,17)/24:1(15Z)); PC(22:6(4Z,7Z,11E,13Z,15E,19Z)-2OH(10S,17)/2:0); PC(22:6(4Z,7Z,11E,13Z,15E,19Z)-2OH(10S,17)/DiMe(11,3)); PC(22:6(4Z,7Z,11E,13Z,15E,19Z)-2OH(10S,17)/DiMe(11,5)); PC(22:6(4Z,7Z,11E,13Z,15E,19Z)-2OH(10S,17)/DiMe(13,5)); PC(22:6(4Z,7Z,11E,13Z,15E,19Z)-2OH(10S,17)/DiMe(9,3)); PC(22:6(4Z,7Z,11E,13Z,15E,19Z)-2OH(10S,17)/DiMe(9,5)); PC(22:6(4Z,7Z,11E,13Z,15E,19Z)-2OH(10S,17)/P-16:0); PC(22:6(4Z,7Z,11E,13Z,15E,19Z)-2OH(10S,17)/P-18:0); PC(22:6(4Z,7Z,11E,13Z,15E,19Z)-2OH(10S,17)/P-18:1(11Z)); PC(22:6(4Z,7Z,11E,13Z,15E,19Z)-2OH(10S,17)/P-18:1(9Z)); PC(22:6(4Z,8Z,10Z,13Z,16Z,19Z)-OH(7)/14:0); PC(22:6(4Z,8Z,10Z,13Z,16Z,19Z)-OH(7)/14:1(9Z)); PC(22:6(4Z,8Z,10Z,13Z,16Z,19Z)-OH(7)/15:0); PC(22:6(4Z,8Z,10Z,13Z,16Z,19Z)-OH(7)/16:0); PC(22:6(4Z,8Z,10Z,13Z,16Z,19Z)-OH(7)/16:1(9Z)); PC(22:6(4Z,8Z,10Z,13Z,16Z,19Z)-OH(7)/17:0); PC(22:6(4Z,8Z,10Z,13Z,16Z,19Z)-OH(7)/18:0); PC(22:6(4Z,8Z,10Z,13Z,16Z,19Z)-OH(7)/18:1(11Z)); PC(22:6(4Z,8Z,10Z,13Z,16Z,19Z)-OH(7)/18:1(9Z)); PC(22:6(4Z,8Z,10Z,13Z,16Z,19Z)-OH(7)/18:2(9Z,12Z)); PC(22:6(4Z,8Z,10Z,13Z,16Z,19Z)-OH(7)/18:3(6Z,9Z,12Z)); PC(22:6(4Z,8Z,10Z,13Z,16Z,19Z)-OH(7)/18:3(9Z,12Z,15Z)); PC(22:6(4Z,8Z,10Z,13Z,16Z,19Z)-OH(7)/18:4(6Z,9Z,12Z,15Z)); PC(22:6(4Z,8Z,10Z,13Z,16Z,19Z)-OH(7)/20:0); PC(22:6(4Z,8Z,10Z,13Z,16Z,19Z)-OH(7)/20:1(11Z)); PC(22:6(4Z,8Z,10Z,13Z,16Z,19Z)-OH(7)/20:2(11Z,14Z)); PC(22:6(4Z,8Z,10Z,13Z,16Z,19Z)-OH(7)/20:3(5Z,8Z,11Z)); PC(22:6(4Z,8Z,10Z,13Z,16Z,19Z)-OH(7)/20:3(8Z,11Z,14Z)); PC(22:6(4Z,8Z,10Z,13Z,16Z,19Z)-OH(7)/20:4(5Z,8Z,11Z,14Z)); PC(22:6(4Z,8Z,10Z,13Z,16Z,19Z)-OH(7)/20:4(8Z,11Z,14Z,17Z)); PC(22:6(4Z,8Z,10Z,13Z,16Z,19Z)-OH(7)/20:5(5Z,8Z,11Z,14Z,17Z)); PC(22:6(4Z,8Z,10Z,13Z,16Z,19Z)-OH(7)/22:0); PC(22:6(4Z,8Z,10Z,13Z,16Z,19Z)-OH(7)/22:1(13Z)); PC(22:6(4Z,8Z,10Z,13Z,16Z,19Z)-OH(7)/22:2(13Z,16Z)); PC(22:6(4Z,8Z,10Z,13Z,16Z,19Z)-OH(7)/22:3(10Z,13Z,16Z)); PC(22:6(4Z,8Z,10Z,13Z,16Z,19Z)-OH(7)/22:4(7Z,10Z,13Z,16Z)); PC(22:6(4Z,8Z,10Z,13Z,16Z,19Z)-OH(7)/22:5(4Z,7Z,10Z,13Z,16Z)); PC(22:6(4Z,8Z,10Z,13Z,16Z,19Z)-OH(7)/22:5(7Z,10Z,13Z,16Z,19Z)); PC(22:6(4Z,8Z,10Z,13Z,16Z,19Z)-OH(7)/22:6(4Z,7Z,10Z,13Z,16Z,19Z)); PC(22:6(4Z,8Z,10Z,13Z,16Z,19Z)-OH(7)/24:0); PC(22:6(4Z,8Z,10Z,13Z,16Z,19Z)-OH(7)/24:1(15Z)); PC(22:6(4Z,8Z,10Z,13Z,16Z,19Z)-OH(7)/2:0); PC(22:6(4Z,8Z,10Z,13Z,16Z,19Z)-OH(7)/DiMe(11,3)); PC(22:6(4Z,8Z,10Z,13Z,16Z,19Z)-OH(7)/DiMe(11,5)); PC(22:6(4Z,8Z,10Z,13Z,16Z,19Z)-OH(7)/DiMe(13,5)); PC(22:6(4Z,8Z,10Z,13Z,16Z,19Z)-OH(7)/DiMe(9,3)); PC(22:6(4Z,8Z,10Z,13Z,16Z,19Z)-OH(7)/DiMe(9,5)); PC(22:6(4Z,8Z,10Z,13Z,16Z,19Z)-OH(7)/P-16:0); PC(22:6(4Z,8Z,10Z,13Z,16Z,19Z)-OH(7)/P-18:0); PC(22:6(4Z,8Z,10Z,13Z,16Z,19Z)-OH(7)/P-18:1(11Z)); PC(22:6(4Z,8Z,10Z,13Z,16Z,19Z)-OH(7)/P-18:1(9Z)); PC(22:6(5Z,7Z,10Z,13Z,16Z,19Z)-OH(4)/14:0); PC(22:6(5Z,7Z,10Z,13Z,16Z,19Z)-OH(4)/14:1(9Z)); PC(22:6(5Z,7Z,10Z,13Z,16Z,19Z)-OH(4)/15:0); PC(22:6(5Z,7Z,10Z,13Z,16Z,19Z)-OH(4)/16:0); PC(22:6(5Z,7Z,10Z,13Z,16Z,19Z)-OH(4)/16:1(9Z)); PC(22:6(5Z,7Z,10Z,13Z,16Z,19Z)-OH(4)/17:0); PC(22:6(5Z,7Z,10Z,13Z,16Z,19Z)-OH(4)/18:0); PC(22:6(5Z,7Z,10Z,13Z,16Z,19Z)-OH(4)/18:1(11Z)); PC(22:6(5Z,7Z,10Z,13Z,16Z,19Z)-OH(4)/18:1(9Z)); PC(22:6(5Z,7Z,10Z,13Z,16Z,19Z)-OH(4)/18:2(9Z,12Z)); PC(22:6(5Z,7Z,10Z,13Z,16Z,19Z)-OH(4)/18:3(6Z,9Z,12Z)); PC(22:6(5Z,7Z,10Z,13Z,16Z,19Z)-OH(4)/18:3(9Z,12Z,15Z)); PC(22:6(5Z,7Z,10Z,13Z,16Z,19Z)-OH(4)/18:4(6Z,9Z,12Z,15Z)); PC(22:6(5Z,7Z,10Z,13Z,16Z,19Z)-OH(4)/20:0); PC(22:6(5Z,7Z,10Z,13Z,16Z,19Z)-OH(4)/20:1(11Z)); PC(22:6(5Z,7Z,10Z,13Z,16Z,19Z)-OH(4)/20:2(11Z,14Z)); PC(22:6(5Z,7Z,10Z,13Z,16Z,19Z)-OH(4)/20:3(5Z,8Z,11Z)); PC(22:6(5Z,7Z,10Z,13Z,16Z,19Z)-OH(4)/20:3(8Z,11Z,14Z)); PC(22:6(5Z,7Z,10Z,13Z,16Z,19Z)-OH(4)/20:4(5Z,8Z,11Z,14Z)); PC(22:6(5Z,7Z,10Z,13Z,16Z,19Z)-OH(4)/20:4(8Z,11Z,14Z,17Z)); PC(22:6(5Z,7Z,10Z,13Z,16Z,19Z)-OH(4)/20:5(5Z,8Z,11Z,14Z,17Z)); PC(22:6(5Z,7Z,10Z,13Z,16Z,19Z)-OH(4)/22:0); PC(22:6(5Z,7Z,10Z,13Z,16Z,19Z)-OH(4)/22:1(13Z)); PC(22:6(5Z,7Z,10Z,13Z,16Z,19Z)-OH(4)/22:2(13Z,16Z)); PC(22:6(5Z,7Z,10Z,13Z,16Z,19Z)-OH(4)/22:3(10Z,13Z,16Z)); PC(22:6(5Z,7Z,10Z,13Z,16Z,19Z)-OH(4)/22:4(7Z,10Z,13Z,16Z)); PC(22:6(5Z,7Z,10Z,13Z,16Z,19Z)-OH(4)/22:5(4Z,7Z,10Z,13Z,16Z)); PC(22:6(5Z,7Z,10Z,13Z,16Z,19Z)-OH(4)/22:5(7Z,10Z,13Z,16Z,19Z)); PC(22:6(5Z,7Z,10Z,13Z,16Z,19Z)-OH(4)/22:6(4Z,7Z,10Z,13Z,16Z,19Z)); PC(22:6(5Z,7Z,10Z,13Z,16Z,19Z)-OH(4)/24:0); PC(22:6(5Z,7Z,10Z,13Z,16Z,19Z)-OH(4)/24:1(15Z)); PC(22:6(5Z,7Z,10Z,13Z,16Z,19Z)-OH(4)/2:0); PC(22:6(5Z,7Z,10Z,13Z,16Z,19Z)-OH(4)/DiMe(11,3)); PC(22:6(5Z,7Z,10Z,13Z,16Z,19Z)-OH(4)/DiMe(11,5)); PC(22:6(5Z,7Z,10Z,13Z,16Z,19Z)-OH(4)/DiMe(13,5)); PC(22:6(5Z,7Z,10Z,13Z,16Z,19Z)-OH(4)/DiMe(9,3)); PC(22:6(5Z,7Z,10Z,13Z,16Z,19Z)-OH(4)/DiMe(9,5)); PC(22:6(5Z,7Z,10Z,13Z,16Z,19Z)-OH(4)/P-16:0); PC(22:6(5Z,7Z,10Z,13Z,16Z,19Z)-OH(4)/P-18:0); PC(22:6(5Z,7Z,10Z,13Z,16Z,19Z)-OH(4)/P-18:1(11Z)); PC(22:6(5Z,7Z,10Z,13Z,16Z,19Z)-OH(4)/P-18:1(9Z)); PC(22:6(5Z,8E,10Z,13Z,15E,19Z)-2OH(7S, 17S)/14:0); PC(22:6(5Z,8E,10Z,13Z,15E,19Z)-2OH(7S, 17S)/14:1(9Z)); PC(22:6(5Z,8E,10Z,13Z,15E,19Z)-2OH(7S, 17S)/15:0); PC(22:6(5Z,8E,10Z,13Z,15E,19Z)-2OH(7S, 17S)/16:0); PC(22:6(5Z,8E,10Z,13Z,15E,19Z)-2OH(7S, 17S)/16:1(9Z)); PC(22:6(5Z,8E,10Z,13Z,15E,19Z)-2OH(7S, 17S)/17:0); PC(22:6(5Z,8E,10Z,13Z,15E,19Z)-2OH(7S, 17S)/18:0); PC(22:6(5Z,8E,10Z,13Z,15E,19Z)-2OH(7S, 17S)/18:1(11Z)); PC(22:6(5Z,8E,10Z,13Z,15E,19Z)-2OH(7S, 17S)/18:1(9Z)); PC(22:6(5Z,8E,10Z,13Z,15E,19Z)-2OH(7S, 17S)/18:2(9Z,12Z)); PC(22:6(5Z,8E,10Z,13Z,15E,19Z)-2OH(7S, 17S)/18:3(6Z,9Z,12Z)); PC(22:6(5Z,8E,10Z,13Z,15E,19Z)-2OH(7S, 17S)/18:3(9Z,12Z,15Z)); PC(22:6(5Z,8E,10Z,13Z,15E,19Z)-2OH(7S, 17S)/18:4(6Z,9Z,12Z,15Z)); PC(22:6(5Z,8E,10Z,13Z,15E,19Z)-2OH(7S, 17S)/20:0); PC(22:6(5Z,8E,10Z,13Z,15E,19Z)-2OH(7S, 17S)/20:1(11Z)); PC(22:6(5Z,8E,10Z,13Z,15E,19Z)-2OH(7S, 17S)/20:2(11Z,14Z)); PC(22:6(5Z,8E,10Z,13Z,15E,19Z)-2OH(7S, 17S)/20:3(5Z,8Z,11Z)); PC(22:6(5Z,8E,10Z,13Z,15E,19Z)-2OH(7S, 17S)/20:3(8Z,11Z,14Z)); PC(22:6(5Z,8E,10Z,13Z,15E,19Z)-2OH(7S, 17S)/20:4(5Z,8Z,11Z,14Z)); PC(22:6(5Z,8E,10Z,13Z,15E,19Z)-2OH(7S, 17S)/20:4(8Z,11Z,14Z,17Z)); PC(22:6(5Z,8E,10Z,13Z,15E,19Z)-2OH(7S, 17S)/20:5(5Z,8Z,11Z,14Z,17Z)); PC(22:6(5Z,8E,10Z,13Z,15E,19Z)-2OH(7S, 17S)/22:0); PC(22:6(5Z,8E,10Z,13Z,15E,19Z)-2OH(7S, 17S)/22:1(13Z)); PC(22:6(5Z,8E,10Z,13Z,15E,19Z)-2OH(7S, 17S)/22:2(13Z,16Z)); PC(22:6(5Z,8E,10Z,13Z,15E,19Z)-2OH(7S, 17S)/22:3(10Z,13Z,16Z)); PC(22:6(5Z,8E,10Z,13Z,15E,19Z)-2OH(7S, 17S)/22:4(7Z,10Z,13Z,16Z)); PC(22:6(5Z,8E,10Z,13Z,15E,19Z)-2OH(7S, 17S)/22:5(4Z,7Z,10Z,13Z,16Z)); PC(22:6(5Z,8E,10Z,13Z,15E,19Z)-2OH(7S, 17S)/22:5(7Z,10Z,13Z,16Z,19Z)); PC(22:6(5Z,8E,10Z,13Z,15E,19Z)-2OH(7S, 17S)/22:6(4Z,7Z,10Z,13Z,16Z,19Z)); PC(22:6(5Z,8E,10Z,13Z,15E,19Z)-2OH(7S, 17S)/24:0); PC(22:6(5Z,8E,10Z,13Z,15E,19Z)-2OH(7S, 17S)/24:1(15Z)); PC(22:6(5Z,8E,10Z,13Z,15E,19Z)-2OH(7S, 17S)/2:0); PC(22:6(5Z,8E,10Z,13Z,15E,19Z)-2OH(7S, 17S)/DiMe(11,3)); PC(22:6(5Z,8E,10Z,13Z,15E,19Z)-2OH(7S, 17S)/DiMe(11,5)); PC(22:6(5Z,8E,10Z,13Z,15E,19Z)-2OH(7S, 17S)/DiMe(13,5)); PC(22:6(5Z,8E,10Z,13Z,15E,19Z)-2OH(7S, 17S)/DiMe(9,3)); PC(22:6(5Z,8E,10Z,13Z,15E,19Z)-2OH(7S, 17S)/DiMe(9,5)); PC(22:6(5Z,8E,10Z,13Z,15E,19Z)-2OH(7S, 17S)/P-16:0); PC(22:6(5Z,8E,10Z,13Z,15E,19Z)-2OH(7S, 17S)/P-18:0); PC(22:6(5Z,8E,10Z,13Z,15E,19Z)-2OH(7S, 17S)/P-18:1(11Z)); PC(22:6(5Z,8E,10Z,13Z,15E,19Z)-2OH(7S, 17S)/P-18:1(9Z)); PC(24:0/18:1(12Z)-2OH(9,10)); PC(24:0/18:1(12Z)-O(9S,10R)); PC(24:0/18:1(9Z)-O(12,13)); PC(24:0/18:2(10E,12Z)+=O(9)); PC(24:0/18:2(9Z,11E)+=O(13)); PC(24:0/18:3(10,12,15)-OH(9)); PC(24:0/18:3(9,11,15)-OH(13)); PC(24:0/20:3(5Z,11Z,14Z)-O(8,9)); PC(24:0/20:3(5Z,8Z,11Z)-O(14R,15S)); PC(24:0/20:3(5Z,8Z,14Z)-O(11S,12R)); PC(24:0/20:3(6,8,11)-OH(5)); PC(24:0/20:3(8Z,11Z,14Z)-2OH(5,6)); PC(24:0/20:3(8Z,11Z,14Z)-O(5,6)); PC(24:0/20:4(5E,8Z,12Z,14Z)-OH(11R)); PC(24:0/20:4(5Z,7E,11Z,14Z)-OH(9)); PC(24:0/20:4(5Z,8Z,10E,14Z)-OH(12S)); PC(24:0/20:4(5Z,8Z,11Z,13E)+=O(15)); PC(24:0/20:4(5Z,8Z,11Z,13E)-OH(15S)); PC(24:0/20:4(5Z,8Z,11Z,14Z)-OH(16R)); PC(24:0/20:4(5Z,8Z,11Z,14Z)-OH(17)); PC(24:0/20:4(5Z,8Z,11Z,14Z)-OH(18R)); PC(24:0/20:4(5Z,8Z,11Z,14Z)-OH(19S)); PC(24:0/20:4(5Z,8Z,11Z,14Z)-OH(20)); PC(24:0/20:4(6E,8Z,11Z,13E)-2OH(5S,15S)); PC(24:0/20:4(6E,8Z,11Z,14Z)+=O(5)); PC(24:0/20:4(6E,8Z,11Z,14Z)-OH(5S)); PC(24:0/20:4(6Z,8E,10E,14Z)-2OH(5S,12R)); PC(24:0/20:4(7E,9E,11Z,13E)-3OH(5S,6R,15S)); PC(24:0/20:4(8Z,11Z,14Z,17Z)-2OH(5S,6R)); PC(24:0/20:5(5Z,8Z,10E,14Z,17Z)-OH(12)); PC(24:0/20:5(5Z,8Z,11Z,14Z,16E)-OH(18)); PC(24:0/20:5(5Z,8Z,11Z,14Z,16E)-OH(18R)); PC(24:0/20:5(6E,8Z,11Z,14Z,17Z)-OH(5)); PC(24:0/20:5(7Z,9Z,11E,13E,17Z)-3OH(5,6,15)); PC(24:0/22:5(4Z,7Z,10Z,13Z,19Z)-O(16,17)); PC(24:0/22:6(4Z,7Z,10Z,12E,16Z,19Z)-OH(14)); PC(24:0/22:6(4Z,7Z,10Z,13E,15E,19Z)-OH(17)); PC(24:0/22:6(4Z,7Z,11E,13Z,15E,19Z)-2OH(10S,17)); PC(24:0/22:6(4Z,8Z,10Z,13Z,16Z,19Z)-OH(7)); PC(24:0/22:6(5Z,7Z,10Z,13Z,16Z,19Z)-OH(4)); PC(24:0/22:6(5Z,8E,10Z,13Z,15E,19Z)-2OH(7S, 17S)); PC(24:0/5-iso PGF2VI); PC(24:0/6 keto-PGF1alpha); PC(24:0/LTE4); PC(24:0/PGD1); PC(24:0/PGD2); PC(24:0/PGE1); PC(24:0/PGE2); PC(24:0/PGF1alpha); PC(24:0/PGF2alpha); PC(24:0/PGJ2)